Alternate Carbon Metabolism in Winmispira thermophila DSM 6578
Subsystem of KBase model GCF_000184345.1, a genome-scale metabolic model of Winmispira thermophila DSM 6578. It holds 5 reactions and 3 genes.
The model file names no subsystems; reactions are grouped by the subsystem or pathway that their identifiers have in BiGG, VMH, KEGG or MetaCyc, so a group may be only a fragment of its pathway.

1. Lactose galactohydrolase, EC 3.2.1.108, 3.2.1.23
   H2O + LACT ⇌ D-Glucose + Galactose  (cytosol)
   Genes: SPITH_RS09865 and SPITH_RS01795
   KEGG R06114

2. Maltodextrin glucosidase (maltopentaose)
   H2O + Maltopentaose ⇌ D-Glucose + Maltotetraose  (cytosol)
   Genes: SPITH_RS03680

3. Maltodextrin glucosidase (maltohexaose)
   H2O + Maltohexaose ⇌ D-Glucose + Maltopentaose  (cytosol)
   Genes: SPITH_RS03680

4. Maltodextrin glucosidase (maltotetraose)
   H2O + Maltotetraose ⇌ D-Glucose + Amylotriose  (cytosol)
   Genes: SPITH_RS03680

5. Maltodextrin glucosidase (maltoheptaose)
   H2O + Maltoheptaose ⇌ D-Glucose + Maltohexaose  (cytosol)
   Genes: SPITH_RS03680

Genes: SPITH_RS03680, SPITH_RS09865, SPITH_RS01795